GCF_051065075.1 (pascalaldo/bigg_models_data): Threonine and Lysine Metabolism
Organism: an organism or community that the file does not name
13 reactions and 20 genes.
The model file names no subsystems; reactions are grouped by the subsystem or pathway that their identifiers have in BiGG, VMH, KEGG or MetaCyc, so a group may be only a fragment of its pathway.

- L-Aspartate + ATP ⇌ 4-Phospho-L-aspartate + ADP in the cytosol. Aspartate kinase (EC 2.7.2.4), encoded by CLOINNGCF_051065075_03390 or CLOINNGCF_051065075_05960 or CLOINNGCF_051065075_08060 or CLOINNGCF_051065075_14615.
- L-Aspartate 4-semialdehyde + NADP+ + Phosphate ⇌ 4-Phospho-L-aspartate + H+ + NADPH in the cytosol. Aspartate-semialdehyde dehydrogenase (EC 1.2.1.11), encoded by CLOINNGCF_051065075_14610.
- L-Homoserine + NADP+ ⇌ L-Aspartate 4-semialdehyde + H+ + NADPH in the cytosol. Homoserine dehydrogenase (NADPH) (EC 1.1.1.3), encoded by CLOINNGCF_051065075_14620.
- L-Aspartate 4-semialdehyde + Pyruvate → 2,3-Dihydrodipicolinate + 2 H2O + H+ in the cytosol. Dihydrodipicolinate synthase, encoded by CLOINNGCF_051065075_01370 or CLOINNGCF_051065075_05970 or CLOINNGCF_051065075_08935.
- 2,3-Dihydrodipicolinate + H+ + NADPH → NADP+ + 2,3,4,5-Tetrahydrodipicolinate in the cytosol. Dihydrodipicolinate reductase (NADPH) (EC 1.3.1.26), encoded by CLOINNGCF_051065075_05975.
- H2O + Succinyl-CoA + 2,3,4,5-Tetrahydrodipicolinate → CoA + N-Succinyl-2-L-amino-6-oxoheptanedioate in the cytosol. Tetrahydrodipicolinate succinylase (EC 2.3.1.117), encoded by CLOINNGCF_051065075_05980.
- 2-Oxoglutarate + N-Succinyl-LL-2,6-diaminoheptanedioate ⇌ L-Glutamate + N-Succinyl-2-L-amino-6-oxoheptanedioate in the cytosol. Succinyldiaminopimelate transaminase (EC 2.6.1.17), encoded by CLOINNGCF_051065075_14720 or CLOINNGCF_051065075_15200.
- ATP + L-Homoserine → ADP + H+ + O-Phospho-L-homoserine in the cytosol. Homoserine kinase (EC 2.7.1.39), encoded by CLOINNGCF_051065075_14630.
- H2O + O-Phospho-L-homoserine → Phosphate + L-Threonine in the cytosol. Threonine synthase (EC 4.2.3.1), encoded by CLOINNGCF_051065075_14625.
- L-Threonine → Acetaldehyde + Glycine in the cytosol. Threonine aldolase (EC 4.1.2.48, 4.1.2.5), encoded by CLOINNGCF_051065075_15280.
- H2O + N-Succinyl-LL-2,6-diaminoheptanedioate → LL-2,6-Diaminoheptanedioate + Succinate in the cytosol. Succinyl-diaminopimelate desuccinylase (EC 3.5.1.18), encoded by CLOINNGCF_051065075_05940 or CLOINNGCF_051065075_08990.
- LL-2,6-Diaminoheptanedioate ⇌ Meso-2,6-Diaminoheptanedioate in the cytosol. Diaminopimelate epimerase (EC 5.1.1.7), encoded by CLOINNGCF_051065075_05965.
- Meso-2,6-Diaminoheptanedioate + H+ → CO2 + L-Lysine in the cytosol. Diaminopimelate decarboxylase (EC 4.1.1.20), encoded by CLOINNGCF_051065075_05955.